Organism: Escherichia coli ED1a
Category: Metabolite Pathway / Metabolic

## Summary
Phospholipids are membrane components in E. coli. The major phospholipids of E. coli are phosphatidylethanolamine, phosphatidylglycerol, and cardiolipin. All phospholipids contain sn-glycerol-3-phosphate esterified with fatty acids at the sn-1 and sn-2 positions. The reaction starts from a glycerone phosphate (dihydroxyacetone phosphate) produced in glycolysis. The glycerone phosphate is transformed into an sn-glycerol 3-phosphate (glycerol 3 phosphate) by NADPH-driven glycerol-3-phosphate dehydrogenase. sn-Glycerol 3-phosphate is transformed to a 1-acyl-sn-glycerol 3-phosphate (lysophosphatidic acid). This can be achieved by an sn-glycerol-3-phosphate acyltransferase that interacts either with a long-chain acyl-CoA or with an acyl-[acp]. The 1-acyl-sn-glycerol 3-phosphate is transformed into a 1,2-diacyl-sn-glycerol 3-phosphate (phosphatidic acid) through a 1-acylglycerol-3-phosphate O-acyltransferase. This compound is then converted into a CPD-diacylglycerol through a CTP phosphatidate cytididyltransferase. CPD-diacylglycerol can be transformed either into an L-1-phosphatidylserine or an L-1-phosphatidylglycerol-phosphate through a phosphatidylserine synthase or a phosphatidylglycerophosphate synthase, respectively. The L-1-phosphatidylserine transforms into L-1-phosphatidylethanolamine through a phosphatidylserine decarboxylase. On the other hand, L-1-phosphatidylglycerol-phosphate gets transformed into an L-1-phosphatidyl-glycerol through a phosphatidylglycerophosphatase. These 2 products combine to produce a cardiolipin and an ethanolamine. The L-1 phosphatidyl-glycerol can also interact with cardiolipin synthase resulting in a glycerol and a cardiolipin.

## References
PMID 8041620, PMID 9278503, PMID 16738553, PMID 10074094, PMID 6251087, PMID 6997313, PMID 1557036, PMID 2995358, PMID 2002065, PMID 9205837, PMID 3042771, PMID 7610040, PMID 3003065, PMID 8195097, PMID 9097040, PMID 2846511, PMID 8940025

Pathway: Phospholipid Biosynthesis CL(14:0/16:0/14:0/14:0) (SMP0603279)